One subsystem of BU (cumbof/muODE), a genome-scale metabolic model of an organism or community that the file does not name: 33 reactions and 3 genes.

1. Butanoate:CoA ligase (AMP-forming), EC 6.2.1.2, 6.2.1.3
   ATP + CoA + Butyrate → H+ + AMP + PPi + Butyryl-CoA  (cytosol)
   Genes: CP102263_1_461 or CP102263_1_597 or CP102263_1_758
   KEGG R01176; MetaNetX MNXR106852

2. Palmitate:CoA ligase (AMP-forming), EC 6.2.1.2, 6.2.1.3
   ATP + CoA + Palmitate → H+ + AMP + PPi + Palmitoyl-CoA  (cytosol)
   Genes: CP102263_1_461 or CP102263_1_597 or CP102263_1_758
   KEGG R01280; MetaNetX MNXR99153

3. FACOAL140(ISO), EC 6.2.1.2, 6.2.1.3
   ATP + CoA + fa1 → AMP + PPi + fa1coa  (cytosol)
   Genes: CP102263_1_461 or CP102263_1_597 or CP102263_1_758

4. FACOAL150(anteiso), EC 6.2.1.2, 6.2.1.3
   ATP + CoA + fa4 → AMP + PPi + fa4coa  (cytosol)
   Genes: CP102263_1_461 or CP102263_1_597 or CP102263_1_758

5. FACOAL150(ISO), EC 6.2.1.2, 6.2.1.3
   ATP + CoA + fa3 → AMP + PPi + fa3coa  (cytosol)
   Genes: CP102263_1_461 or CP102263_1_597 or CP102263_1_758

6. FACOAL160(ISO), EC 6.2.1.2, 6.2.1.3
   ATP + CoA + fa6 → AMP + PPi + fa6coa  (cytosol)
   Genes: CP102263_1_461 or CP102263_1_597 or CP102263_1_758

7. FACOAL170(anteiso), EC 6.2.1.2, 6.2.1.3
   ATP + CoA + fa12 → AMP + PPi + fa12coa  (cytosol)
   Genes: CP102263_1_461 or CP102263_1_597 or CP102263_1_758

8. FACOAL170(ISO), EC 6.2.1.2, 6.2.1.3
   ATP + CoA + fa11 → AMP + PPi + fa11coa  (cytosol)
   Genes: CP102263_1_461 or CP102263_1_597 or CP102263_1_758

9. acyl-coenzyme A ligase, EC 6.2.1.2, 6.2.1.3
   ATP + CoA + Myristic acid → H+ + AMP + PPi + Myristoyl-CoA  (cytosol)
   Genes: CP102263_1_461 or CP102263_1_597 or CP102263_1_758

10. fatty-acid-CoA ligase (decanoate transport via vectoral Co-A coupling), EC 6.2.1.2, 6.2.1.3
   ATP [cytosol] + CoA [cytosol] + H+ [extracellular space] + Decanoate [extracellular space] → 2 H+ [cytosol] + AMP [cytosol] + PPi [cytosol] + Decanoyl-CoA [cytosol]
   Genes: CP102263_1_461 or CP102263_1_597 or CP102263_1_758

11. fatty-acid-CoA ligase (dodecanoate transport via vectoral Co-A coupling), EC 6.2.1.2, 6.2.1.3
   ATP [cytosol] + CoA [cytosol] + H+ [extracellular space] + ddca [extracellular space] → 2 H+ [cytosol] + AMP [cytosol] + PPi [cytosol] + Lauroyl-CoA [cytosol]
   Genes: CP102263_1_461 or CP102263_1_597 or CP102263_1_758

12. fatty-acid-CoA ligase (tetradecanoate transport via vectoral Co-A coupling), EC 6.2.1.2, 6.2.1.3
   ATP [cytosol] + CoA [cytosol] + H+ [extracellular space] + Myristic acid [extracellular space] → 2 H+ [cytosol] + AMP [cytosol] + PPi [cytosol] + Myristoyl-CoA [cytosol]
   Genes: CP102263_1_461 or CP102263_1_597 or CP102263_1_758

13. fatty-acid-CoA ligase (tetradecenoate transport via vectoral Co-A coupling), EC 6.2.1.2, 6.2.1.3
   ATP [cytosol] + CoA [cytosol] + H+ [extracellular space] + tetradecenoate [extracellular space] → H+ [cytosol] + AMP [cytosol] + PPi [cytosol] + Tetradecenoyl-CoA [cytosol]
   Genes: CP102263_1_461 or CP102263_1_597 or CP102263_1_758

14. fatty-acid-CoA ligase (hexadecanoate transport via vectoral Co-A coupling), EC 6.2.1.2, 6.2.1.3
   ATP [cytosol] + CoA [cytosol] + H+ [extracellular space] + Palmitate [extracellular space] → 2 H+ [cytosol] + AMP [cytosol] + PPi [cytosol] + Palmitoyl-CoA [cytosol]
   Genes: CP102263_1_461 or CP102263_1_597 or CP102263_1_758

15. fatty-acid-CoA ligase (hexadecenoate transport via vectoral Co-A coupling), EC 6.2.1.2, 6.2.1.3
   ATP [cytosol] + CoA [cytosol] + H+ [extracellular space] + hexadecenoate [extracellular space] → H+ [cytosol] + AMP [cytosol] + PPi [cytosol] + Hexadecenoyl-CoA [cytosol]
   Genes: CP102263_1_461 or CP102263_1_597 or CP102263_1_758

16. fatty-acid-CoA ligase (octadecanoate transport via vectoral Co-A coupling), EC 6.2.1.2, 6.2.1.3
   ATP [cytosol] + CoA [cytosol] + H+ [extracellular space] + ocdca [extracellular space] → 2 H+ [cytosol] + AMP [cytosol] + PPi [cytosol] + strcoa [cytosol]
   Genes: CP102263_1_461 or CP102263_1_597 or CP102263_1_758

17. fatty-acid-CoA ligase (octadecenoate transport via vectoral Co-A coupling), EC 6.2.1.2, 6.2.1.3
   ATP [cytosol] + CoA [cytosol] + H+ [extracellular space] + octadecenoate [extracellular space] → H+ [cytosol] + AMP [cytosol] + PPi [cytosol] + Octadecenoyl-CoA [cytosol]
   Genes: CP102263_1_461 or CP102263_1_597 or CP102263_1_758

18. fatty-acid-CoA ligase (hexanoate transport via vectoral Co-A coupling), EC 6.2.1.2, 6.2.1.3
   ATP [cytosol] + CoA [cytosol] + H+ [extracellular space] + Hexanoate [extracellular space] → 2 H+ [cytosol] + AMP [cytosol] + PPi [cytosol] + Hexanoyl-CoA [cytosol]
   Genes: CP102263_1_461 or CP102263_1_597 or CP102263_1_758

19. fatty-acid-CoA ligase (octanoate transport via vectoral Co-A coupling), EC 6.2.1.2, 6.2.1.3
   ATP [cytosol] + CoA [cytosol] + H+ [extracellular space] + octanoate [extracellular space] → 2 H+ [cytosol] + AMP [cytosol] + PPi [cytosol] + Octanoyl-CoA [cytosol]
   Genes: CP102263_1_461 or CP102263_1_597 or CP102263_1_758

20. octanoyl-CoA ligase, EC 6.2.1.2, 6.2.1.3
   ATP + CoA + octanoate → H+ + AMP + PPi + Octanoyl-CoA  (cytosol)
   Genes: CP102263_1_461 or CP102263_1_597 or CP102263_1_758
   MetaNetX MNXR99205

21. fatty-acid--CoA ligase (octadecynoate), EC 6.2.1.2, 6.2.1.3
   ATP + CoA + octadecynoate → AMP + PPi + Octadecynoyl-CoA  (cytosol)
   Genes: CP102263_1_461 or CP102263_1_597 or CP102263_1_758

22. acyl-coenzyme A ligase, EC 6.2.1.2, 6.2.1.3
   ATP + CoA + ocdca → H+ + AMP + PPi + strcoa  (cytosol)
   Genes: CP102263_1_461 or CP102263_1_597 or CP102263_1_758
   MetaNetX MNXR99164

23. acyl-coenzyme A ligase, EC 6.2.1.2, 6.2.1.3
   ATP + CoA + ddca → H+ + AMP + PPi + Lauroyl-CoA  (cytosol)
   Genes: CP102263_1_461 or CP102263_1_597 or CP102263_1_758
   MetaNetX MNXR120051

24. fatty-acid--CoA ligase (decanoate), peroxisomal, EC 6.2.1.2, 6.2.1.3
   ATP + CoA + Decanoate → H+ + AMP + PPi + Decanoyl-CoA  (cytosol)
   Genes: CP102263_1_461 or CP102263_1_597 or CP102263_1_758
   MetaNetX MNXR118203

25. fatty-acid--CoA ligase (Iso-C16:1), EC 6.2.1.2, 6.2.1.3
   ATP + CoA + Fatty acid (Iso-C16:1) ⇌ H+ + AMP + PPi + Iso-C16:1 CoA  (cytosol)
   Genes: CP102263_1_461 or CP102263_1_597 or CP102263_1_758

26. fatty-acid--CoA ligase (anteiso-C17:1), EC 6.2.1.2, 6.2.1.3
   ATP + CoA + Fatty acid (Anteiso-C17:1) ⇌ H+ + AMP + PPi + Anteiso-C17:1 CoA  (cytosol)
   Genes: CP102263_1_461 or CP102263_1_597 or CP102263_1_758

27. fatty-acid--CoA ligase (Iso-C17:1), EC 6.2.1.2, 6.2.1.3
   ATP + CoA + Fatty acid (Iso-C17:1) ⇌ H+ + AMP + PPi + Iso-C17:1 CoA  (cytosol)
   Genes: CP102263_1_461 or CP102263_1_597 or CP102263_1_758

28. fatty-acid--CoA ligase (Iso-C14:0), EC 6.2.1.2, 6.2.1.3
   ATP + CoA + fa1 → AMP + PPi + Iso-C14:0 CoA  (cytosol)
   Genes: CP102263_1_461 or CP102263_1_597 or CP102263_1_758

29. fatty-acid--CoA ligase (anteiso-C15:0), EC 6.2.1.2, 6.2.1.3
   ATP + CoA + fa4 → AMP + PPi + Anteiso-C15:0 CoA  (cytosol)
   Genes: CP102263_1_461 or CP102263_1_597 or CP102263_1_758

30. fatty-acid--CoA ligase (Iso-C15:0), EC 6.2.1.2, 6.2.1.3
   ATP + CoA + fa3 → AMP + PPi + Iso-C15:0 CoA  (cytosol)
   Genes: CP102263_1_461 or CP102263_1_597 or CP102263_1_758

31. fatty-acid--CoA ligase (Iso-C16:0), EC 6.2.1.2, 6.2.1.3
   ATP + CoA + fa6 → AMP + PPi + Iso-C16:0 CoA  (cytosol)
   Genes: CP102263_1_461 or CP102263_1_597 or CP102263_1_758

32. fatty-acid--CoA ligase (Iso-C17:0), EC 6.2.1.2, 6.2.1.3
   ATP + CoA + fa11 → AMP + PPi + Iso-C17:0 CoA  (cytosol)
   Genes: CP102263_1_461 or CP102263_1_597 or CP102263_1_758

33. acyl coa transferase (c18:1(c9)), EC 6.2.1.2, 6.2.1.3
   ATP + CoA + Oleate → H+ + AMP + PPi + cis-octadec-9-enoyl-coa  (cytosol)
   Genes: CP102263_1_461 or CP102263_1_597 or CP102263_1_758
   MetaNetX MNXR122919

Subsystem: fatty acid salvage